Cysteine Metabolism in Helicobacter pullorum MIT 98 5489
Subsystem of EMBL GEMs Helicobacter pullorum MIT 98 5489, a genome-scale metabolic model of Helicobacter pullorum MIT 98 5489. It holds 9 reactions and 13 genes.
The model file names no subsystems; reactions are grouped by the subsystem or pathway that their identifiers have in BiGG, VMH, KEGG or MetaCyc, so a group may be only a fragment of its pathway.

reaction | equation | compartment | EC | gene rule | PMID
Alanyl aminopeptidase (cys-gly) | Cys-Gly + H2O -> L-Cysteine + Glycine | cytosol | 3.4.13.18 | WP_005020777.1 or WP_005020894.1 or WP_040499986.1 | -
Cysteine synthase  Thiosulfate | O-Acetyl-L-serine + Reduced thioredoxin + Thiosulfate <-> Acetate + L-Cysteine + H+ + Sulfite + Oxidized thioredoxin | cytosol | 2.5.1.47, 2.5.1.49, 4.2.99.8 | WP_005021189.1 | -
3',5'-bisphosphate nucleotidase | H2O + Adenosine 3',5'-bisphosphate -> AMP + Phosphate | cytosol | 3.1.3.7 | WP_005021243.1 | -
Sulfate adenyltransferase | ATP + GTP + H2O + Sulfate -> Adenosine 5'-phosphosulfate + GDP + Phosphate + Diphosphate | cytosol | 2.7.7.4 | tuf [WP_005021383_1] or (WP_005021246.1 and WP_040499688.1) | -
Adenylyl-sulfate kinase | Adenosine 5'-phosphosulfate + ATP -> ADP + H+ + 3'-Phosphoadenylyl sulfate | cytosol | 2.7.1.25 | WP_005022530.1 or EL247_RS02930 [WP_005022613_1] or WP_040499687.1 | -
Serine O-acetyltransferase | Acetyl-CoA + L-Serine <-> O-Acetyl-L-serine + Coenzyme A | cytosol | 2.3.1.30 | WP_040499882.1 | -
Cysteine synthase | O-Acetyl-L-serine + Hydrogen sulfide -> Acetate + L-Cysteine + H+ | cytosol | 2.5.1.65 | WP_005021189.1 | -
Cysteine synthase | O-Acetyl-L-serine + Hydrogen sulfide -> Acetate + L-Cysteine | cytosol | 2.5.1.47, 2.5.1.65 | WP_005021189.1 | -
O-acetyl-L-serine sulfhydrylase | O-Acetyl-L-serine + Thiosulfate -> Acetate + S-Sulfo-L-cysteine | cytosol | 2.5.1.47 | WP_005021189.1 or fliI [WP_005021253_1] | -